One subsystem of halo_metacycmodel_80 (Halo-GEM), a genome-scale metabolic model of an organism that the file does not name: 5 reactions and 9 genes.

1. 2,3-bisphosphoglycerate-independent phosphoglycerate mutase;2,3-bisphosphoglycerate-dependent phosphoglycerate mutase;cofactor-independent phosphoglycerate mutase, EC 5.4.2.12
   2-phospho-D-glycerate <=> 3-phospho-D-glycerate  (system)
   Genes: g1959

2. phosphoglycerate kinase;3-phosphoglycerate kinase, EC 2.7.2.3
   ATP + 3-phospho-D-glycerate <=> ADP + 3-phospho-D-glyceroyl-phosphate  (system)
   Genes: g1978

3. enolase;phosphoglycerate enolase;phosphopyruvate hydratase, EC 4.2.1.11
   2-phospho-D-glycerate <=> phosphoenolpyruvate + H2O  (system)
   Genes: g2690

4. pyruvate kinase, EC 2.7.1.40
   ADP + phosphoenolpyruvate + H+ => ATP + pyruvate  (system)
   Genes: g1087 or g3400

5. pyruvate dehydrogenase
   CoA + NAD+ + pyruvate => acetyl-CoA + CO2 + NADH  (system)
   Genes: g1136 or g1137 or g3033 or g3360

Subsystem: 1-butanol autotrophic biosynthesis (engineered)